output_orthofinder_from_HS (PaulineGHG/aucomana): L-arginine degradation II (AST pathway)
Organism: an organism or community that the file does not name
5 reactions and 5 genes.

- L-arginine + succinyl-CoA → H+ + N2-succinyl-L-arginine + coenzyme A in the cytosol. arginine N-succinyltransferase, encoded by LF82_0180.
- 2 H+ + N2-succinyl-L-arginine + 2 H2O → 2 ammonium + N2-succinyl-L-ornithine + CO2 in the cytosol. succinylarginine dihydrolase, encoded by LF82_0181.
- N2-succinyl-L-ornithine + 2-oxoglutarate ⇌ L-glutamate + N2-succinyl-L-glutamate 5-semialdehyde in the cytosol. succinylornithine transaminase, encoded by LF82_0182.
- N2-succinyl-L-glutamate 5-semialdehyde + NAD+ + H2O → N2-succinylglutamate + NADH + 2 H+ in the cytosol. succinylglutamic semialdehyde dehydrogenase, encoded by LF82_0183.
- N2-succinylglutamate + H2O → L-glutamate + succinate in the cytosol. succinylglutamate desuccinylase, encoded by LF82_0184.